SRR9220043.asm1 (Gibbons-Lab/2021_microbiome_course_data): Glyoxylate and dicarboxylate metabolism
Organism: an organism or community that the file does not name
4 reactions and 3 genes.
The model file names no subsystems; reactions are grouped by the subsystem or pathway that their identifiers have in BiGG, VMH, KEGG or MetaCyc, so a group may be only a fragment of its pathway.

1. 2-dehydro-3-deoxy-phosphogluconate aldolase (DDPGA), EC 4.1.3.16, 4.1.3.42
   4 Hydroxy 2 oxoglutarate <-> Glyoxylate + Pyruvate  (cytosol)

2. Glyoxylate oxidase (GLXO1)
   Glyoxylate + H2O + NAD+ -> 2 H+ + NADH + Oxalate  (cytosol)
   Genes: k141_11_144

3. Serine-glyoxilate aminotransferase (SPT_syn), EC 2.6.1.45
   Glyoxylate + L-Serine <-> Glycine + Hydroxypyruvate  (cytosol)

4. (3R)-3-Hydroxybutanoyl-CoA hydro-lyase (HBCHLR), EC 4.2.1.55
   (R)-3-Hydroxybutyryl-CoA <-> Crotonoyl-CoA + H2O  (cytosol)
   Genes: k141_21_153 or k141_21_154

Genes: k141_11_144, k141_21_153, k141_21_154